AGORA 1.03 Bacteroides xylanisolvens SD CC 1b: Glycerophospholipid metabolism
Organism: Bacteroides xylanisolvens SD CC 1b
108 reactions and 28 genes.

1. 1-tetradecanoyl-sn-glycerol 3-phosphate O-acyltransferase (n-C12:0), EC 2.3.1.51
   1-acyl-sn-glycerol 3-phosphate(2-) + Dodecanoyl-ACP (n-C12:0ACP) → acyl carrier protein + 1,2-didodecanoyl-sn-glycerol 3-phosphate  (cytosol)
   Genes: 702447.3.peg.1476 or 702447.3.peg.371

2. 2-methylbutanoyl-CoA[acyl-carrier-protein] transferase
   2-methylbutanoyl-CoA(4-) + acyl carrier protein ⇌ 2-methylbutanoyl-ACP,2-methylbutyryl-ACP + CoA  (cytosol)
   Genes: 702447.3.peg.2704

3. 14-methyl-hexa-decanoyl-ACP[acyl-carrier-protein] transferase
   14-methyl-hexa-decanoyl-ACP + CoA ⇌ acyl carrier protein + fa12coa,Anteiso-C17:0 CoA Anteisoheptadecanoyl-CoA  (cytosol)
   Genes: 702447.3.peg.2704

4. 12-methyl-tetra-decanoyl-ACP[acyl-carrier-protein] transferase
   12-methyl-tetra-decanoyl-ACP + CoA ⇌ acyl carrier protein + fa4coa,Anteiso-C15:0 CoA Anteisopentadecanoyl-CoA  (cytosol)
   Genes: 702447.3.peg.2704

5. 2-methylpropionyl-CoA[acyl-carrier-protein] transferase
   acyl carrier protein + isobutyryl-CoA(4-) ⇌ 2-methylpropionyl-ACP,isobutyryl-ACP + CoA  (cytosol)
   Genes: 702447.3.peg.2704

6. 14-methyl-pentadecanoyl-ACP[acyl-carrier-protein] transferase
   14-methyl-pentadecanoyl-ACP + CoA ⇌ acyl carrier protein + fa6coa,Iso-C16:0 CoA Isohexadecanoyl-CoA  (cytosol)
   Genes: 702447.3.peg.2704

7. 15-methyl-hexa-decanoyl-ACP[acyl-carrier-protein] transferase
   15-methyl-hexa-decanoyl-ACP + CoA ⇌ acyl carrier protein + fa11coa, Iso-C17:0 CoA Isoheptadecanoyl-CoA  (cytosol)
   Genes: 702447.3.peg.2704

8. 13-methyl-tetra-decanoyl-ACP[acyl-carrier-protein] transferase
   13-methyl-tetra-decanoyl-ACP + CoA ⇌ acyl carrier protein + fa3coa,Iso-C15:0 CoA Isopentadecanoyl-CoA  (cytosol)
   Genes: 702447.3.peg.2704

9. 12-methyl-tridecanoyl-ACP[acyl-carrier-protein] transferase
   12-methyl-tridecanoyl-ACP + CoA ⇌ acyl carrier protein + fa1coa,Iso-C14:0 CoA Isotetradecanoyl-CoA  (cytosol)
   Genes: 702447.3.peg.2704

10. 3-methylbutanoyl-CoA[acyl-carrier-protein] transferase
   acyl carrier protein + Isovaleryl-CoA ⇌ 3-methylbutanoyl-ACP,isovaleryl-ACP + CoA  (cytosol)
   Genes: 702447.3.peg.2704

11. hexadecanoyl-ACP[acyl-carrier-protein] transferase
   CoA + Palmitoyl-ACP (n-C16:0ACP) ⇌ acyl carrier protein + Palmitoyl-CoA (n-C16:0CoA)  (cytosol)
   Genes: 702447.3.peg.2704

12. stearyl-ACP[acyl-carrier-protein] transferase
   CoA + Octadecanoyl-ACP (n-C18:0ACP) ⇌ acyl carrier protein + Stearoyl-CoA (n-C18:0CoA)  (cytosol)
   Genes: 702447.3.peg.2704

13. tetradecanoyl-ACP[acyl-carrier-protein] transferase
   CoA + Myristoyl-ACP (n-C14:0ACP) ⇌ acyl carrier protein + Tetradecanoyl-CoA (n-C14:0CoA)  (cytosol)
   Genes: 702447.3.peg.2704

14. myristoyl-1-acylglycerol-3-phosphate O-acyltransferase
   1-tetradecanoyl-sn-glycerol 3-phosphate + Tetradecanoyl-CoA (n-C14:0CoA) → CoA + 1,2-ditetradecanoyl-sn-glycerol 3-phosphate  (cytosol)
   Genes: 702447.3.peg.1476 or 702447.3.peg.371

15. CDP-diacylglycerol synthetase (n-C14:0), EC 2.7.7.41
   CTP + H+ + 1,2-ditetradecanoyl-sn-glycerol 3-phosphate → CDP-1,2-ditetradecanoylglycerol + Diphosphate  (cytosol)
   Genes: 702447.3.peg.1475 and 702447.3.peg.206

16. Phosphatidylglycerol synthase (n-C14:0)
   CDP-1,2-ditetradecanoylglycerol + Glycerol 3-phosphate → CMP + H+ + Phosphatidylglycerophosphate (ditetradecanoyl, n-C14:0)  (cytosol)
   Genes: 702447.3.peg.1243 and 702447.3.peg.1474

17. phosphatidylglycerol phosphate phosphatase (n-C14:0)
   H2O + Phosphatidylglycerophosphate (ditetradecanoyl, n-C14:0) → Phosphatidylglycerol (ditetradecanoyl, n-C14:0) + phosphate  (cytosol)
   Genes: 702447.3.peg.1241

18. myristoyl-cardiolipin synthase
   2 Phosphatidylglycerol (ditetradecanoyl, n-C14:0) ⇌ cardiolipin (tetratetradecanoyl, n-C14:0) + Glycerol  (cytosol)
   Genes: 702447.3.peg.3871 or 702447.3.peg.443

19. palmitoyl-cardiolipin synthase
   2 Phosphatidylglycerol (dihexadecanoyl, n-C16:0) ⇌ cardiolipin (tetrahexadecanoyl, n-C16:0) + Glycerol  (cytosol)
   Genes: 702447.3.peg.3871 or 702447.3.peg.443

20. stearoyl-cardiolipin synthase
   2 Phosphatidylglycerol (dioctadecanoyl, n-C18:0) ⇌ cardiolipin (tetraoctadecanoyl, n-C18:0) + Glycerol  (cytosol)
   Genes: 702447.3.peg.3871 or 702447.3.peg.443

21. anteisopentadecanoyl-cardiolipin synthase
   2 Phosphatidylglycerol (12-methyl-tetradecanoyl, anteiso-C15) ⇌ cardiolipin (12-methyl-tetradecanoyl, anteiso-C15) + Glycerol  (cytosol)
   Genes: 702447.3.peg.3871 or 702447.3.peg.443

22. anteisoheptadecanoyl-cardiolipin synthase
   2 Phosphatidylglycerol (14-methyl-hexadecanoyl, anteiso-C17) ⇌ cardiolipin (14-methyl-hexadecanoyl, anteiso-C17) + Glycerol  (cytosol)
   Genes: 702447.3.peg.3871 or 702447.3.peg.443

23. isotetradecanoyl-cardiolipin synthase
   2 Phosphatidylglycerol (12-methyltridecanoyl, iso-C14) ⇌ cardiolipin (12-methyl-tridecanoyl, iso-C14) + Glycerol  (cytosol)
   Genes: 702447.3.peg.3871 or 702447.3.peg.443

24. isopentadecanoyl-cardiolipin synthase
   2 Phosphatidylglycerol (13-methyltetradecanoyl, iso-C15) ⇌ cardiolipin (13-methyl-tetradecanoyl, iso-C15) + Glycerol  (cytosol)
   Genes: 702447.3.peg.3871 or 702447.3.peg.443

25. isohexadecanoyl-cardiolipin synthase
   2 Phosphatidylglycerol (14-methylpentadecanoyl, iso-C16) ⇌ cardiolipin (14-methyl-pentadecanoyl, iso-C16) + Glycerol  (cytosol)
   Genes: 702447.3.peg.3871 or 702447.3.peg.443

26. isoheptadecanoyl-cardiolipin synthase
   2 Phosphatidylglycerol (15-methyl-hexadecanoyl, iso-C17) ⇌ cardiolipin (15-methyl-hexadecanoyl, iso-C17) + Glycerol  (cytosol)
   Genes: 702447.3.peg.3871 or 702447.3.peg.443

27. Phosphatidylserine syntase (n-C14:0)
   CDP-1,2-ditetradecanoylglycerol + L-serine → CMP + H+ + phosphatidylserine (ditetradecanoyl, n-C14:0)  (cytosol)
   Genes: 702447.3.peg.3325 and 702447.3.peg.3326

28. Phosphatidylserine decarboxylase (n-C14:0)
   H+ + phosphatidylserine (ditetradecanoyl, n-C14:0) → CO2 + phosphatidylethanolamine (ditetradecanoyl, n-C14:0)  (cytosol)
   Genes: 702447.3.peg.3327

29. stearoyl-1-acylglycerol-3-phosphate O-acyltransferase
   1-octadecanoyl-sn-glycerol 3-phosphate + Stearoyl-CoA (n-C18:0CoA) → CoA + 1,2-dioctadecanoyl-sn-glycerol 3-phosphate  (cytosol)
   Genes: 702447.3.peg.1476 or 702447.3.peg.371

30. CDP-diacylglycerol synthetase (n-C18:0), EC 2.7.7.41
   CTP + H+ + 1,2-dioctadecanoyl-sn-glycerol 3-phosphate → CDP-1,2-dioctadecanoylglycerol + Diphosphate  (cytosol)
   Genes: 702447.3.peg.1475 and 702447.3.peg.206

31. Phosphatidylglycerol synthase (n-C18:0), EC 2.7.8.5
   CDP-1,2-dioctadecanoylglycerol + Glycerol 3-phosphate → CMP + H+ + Phosphatidylglycerophosphate (dioctadecanoyl, n-C18:0)  (cytosol)
   Genes: 702447.3.peg.1243 and 702447.3.peg.1474

32. phosphatidylglycerol phosphate phosphatase (n-C18:0), EC 3.1.3.27
   H2O + Phosphatidylglycerophosphate (dioctadecanoyl, n-C18:0) → Phosphatidylglycerol (dioctadecanoyl, n-C18:0) + phosphate  (cytosol)
   Genes: 702447.3.peg.1241

33. Phosphatidylserine syntase (n-C18:0), EC 2.7.8.8
   CDP-1,2-dioctadecanoylglycerol + L-serine → CMP + H+ + phosphatidylserine (dioctadecanoyl, n-C18:0)  (cytosol)
   Genes: 702447.3.peg.3325 and 702447.3.peg.3326

34. Phosphatidylserine decarboxylase (n-C18:0), EC 4.1.1.65
   H+ + phosphatidylserine (dioctadecanoyl, n-C18:0) → CO2 + phosphatidylethanolamine (dioctadecanoyl, n-C18:0)  (cytosol)
   Genes: 702447.3.peg.3327

35. palmitoyl-1-acylglycerol-3-phosphate O-acyltransferase
   1-hexadecanoyl-sn-glycerol 3-phosphate + Palmitoyl-CoA (n-C16:0CoA) → CoA + 1,2-dihexadecanoyl-sn-glycerol 3-phosphate  (cytosol)
   Genes: 702447.3.peg.1476 or 702447.3.peg.371

36. CDP-diacylglycerol synthetase (n-C16:0), EC 2.7.7.41
   CTP + H+ + 1,2-dihexadecanoyl-sn-glycerol 3-phosphate → CDP-1,2-dihexadecanoylglycerol + Diphosphate  (cytosol)
   Genes: 702447.3.peg.1475 and 702447.3.peg.206

37. Phosphatidylglycerol synthase (n-C16:0), EC 2.7.8.5
   CDP-1,2-dihexadecanoylglycerol + Glycerol 3-phosphate → CMP + H+ + Phosphatidylglycerophosphate (dihexadecanoyl, n-C16:0)  (cytosol)
   Genes: 702447.3.peg.1243 and 702447.3.peg.1474

38. phosphatidylglycerol phosphate phosphatase (n-C16:0), EC 3.1.3.27
   H2O + Phosphatidylglycerophosphate (dihexadecanoyl, n-C16:0) → Phosphatidylglycerol (dihexadecanoyl, n-C16:0) + phosphate  (cytosol)
   Genes: 702447.3.peg.1241

39. Phosphatidylserine syntase (n-C16:0), EC 2.7.8.8
   CDP-1,2-dihexadecanoylglycerol + L-serine → CMP + H+ + phosphatidylserine (dihexadecanoyl, n-C16:0)  (cytosol)
   Genes: 702447.3.peg.3325 and 702447.3.peg.3326

40. Phosphatidylserine decarboxylase (n-C16:0), EC 4.1.1.65
   H+ + phosphatidylserine (dihexadecanoyl, n-C16:0) → CO2 + phosphatidylethanolamine (dihexadecanoyl, n-C16:0)  (cytosol)
   Genes: 702447.3.peg.3327

41. isotetradecanoyl-1-acylglycerol-3-phosphate O-acyltransferase
   1-isotetradecanoyl-sn-glycerol 3-phosphate (12-methyl-tridecanoyl, iso-C14) + fa1coa,Iso-C14:0 CoA Isotetradecanoyl-CoA → CoA + H+ + 1,2-diisotetradecanoyl-sn-glycerol 3-phosphate (12-methyl-tridecanoyl, iso-C14)  (cytosol)
   Genes: 702447.3.peg.1476 or 702447.3.peg.371

42. isotetradecanoyl-phosphatidate cytidylyltransferase
   CTP + H+ + 1,2-diisotetradecanoyl-sn-glycerol 3-phosphate (12-methyl-tridecanoyl, iso-C14) → CDP-1,2-diisotetradecanoylglycerol (12-methyl-tridecanoyl, iso-C14) + Diphosphate  (cytosol)
   Genes: 702447.3.peg.1475 and 702447.3.peg.206

43. isotetradecanoyl-CDPdiacylglycerolsn-glycerol-3-phosphate 3-phosphatidyltransferase
   CDP-1,2-diisotetradecanoylglycerol (12-methyl-tridecanoyl, iso-C14) + Glycerol 3-phosphate → CMP + H+ + Phosphatidylglycerophosphate (12-methyltridecanoyl, iso-C14)  (cytosol)
   Genes: 702447.3.peg.1243 and 702447.3.peg.1474

44. isotetradecanoyl-Phosphatidylglycerophosphate phosphohydrolase
   H2O + Phosphatidylglycerophosphate (12-methyltridecanoyl, iso-C14) → Phosphatidylglycerol (12-methyltridecanoyl, iso-C14) + phosphate  (cytosol)
   Genes: 702447.3.peg.1241

45. isotetradecanoyl-CDPdiacylglycerol-serine O-phosphatidyltransferase
   CDP-1,2-diisotetradecanoylglycerol (12-methyl-tridecanoyl, iso-C14) + L-serine → CMP + H+ + Phosphatidylserine (12-methyl-tridecanoyl, iso-C14)  (cytosol)
   Genes: 702447.3.peg.3325 and 702447.3.peg.3326

46. isotetradecanoyl-phosphatidylserine decarboxylase
   H+ + Phosphatidylserine (12-methyl-tridecanoyl, iso-C14) → CO2 + Phosphatidylethanolamine (12-methyl-tridecanoyl, iso-C14)  (cytosol)
   Genes: 702447.3.peg.3327

47. isopentadecanoyl-1-acylglycerol-3-phosphate O-acyltransferase
   1-isopentadecanoyl-sn-glycerol 3-phosphate (13-methyl-tetradecanoyl, iso-C15) + fa3coa,Iso-C15:0 CoA Isopentadecanoyl-CoA → CoA + H+ + 1,2-diisopentadecanoyl-sn-glycerol 3-phosphate (13-methyl-tetradecanoyl, iso-C15)  (cytosol)
   Genes: 702447.3.peg.1476 or 702447.3.peg.371

48. isopentadecanoyl-phosphatidate cytidylyltransferase
   CTP + H+ + 1,2-diisopentadecanoyl-sn-glycerol 3-phosphate (13-methyl-tetradecanoyl, iso-C15) → CDP-1,2-diisopentadecanoylglycerol (13-methyl-tetradecanoyl, iso-C15) + Diphosphate  (cytosol)
   Genes: 702447.3.peg.1475 and 702447.3.peg.206

49. isopentadecanoyl-CDPdiacylglycerolsn-glycerol-3-phosphate 3-phosphatidyltransferase
   CDP-1,2-diisopentadecanoylglycerol (13-methyl-tetradecanoyl, iso-C15) + Glycerol 3-phosphate → CMP + H+ + Phosphatidylglycerophosphate (13-methyltetradecanoyl, iso-C15)  (cytosol)
   Genes: 702447.3.peg.1243 and 702447.3.peg.1474

50. isopentadecanoyl-Phosphatidylglycerophosphate phosphohydrolase
   H2O + Phosphatidylglycerophosphate (13-methyltetradecanoyl, iso-C15) → Phosphatidylglycerol (13-methyltetradecanoyl, iso-C15) + phosphate  (cytosol)
   Genes: 702447.3.peg.1241

51. isopentadecanoyl-CDPdiacylglycerol-serine O-phosphatidyltransferase
   CDP-1,2-diisopentadecanoylglycerol (13-methyl-tetradecanoyl, iso-C15) + L-serine → CMP + H+ + Phosphatidylserine (13-methyl-tetradecanoyl, iso-C15)  (cytosol)
   Genes: 702447.3.peg.3325 and 702447.3.peg.3326

52. isopentadecanoyl-phosphatidylserine decarboxylase
   H+ + Phosphatidylserine (13-methyl-tetradecanoyl, iso-C15) → CO2 + Phosphatidylethanolamine (13-methyl-tetradecanoyl, iso-C15)  (cytosol)
   Genes: 702447.3.peg.3327

53. isoheptadecanoyl-1-acylglycerol-3-phosphate O-acyltransferase
   1-isoheptadecanoyl-sn-glycerol 3-phosphate (15-methyl-hexadecanoyl, iso-C17) + fa11coa, Iso-C17:0 CoA Isoheptadecanoyl-CoA → CoA + 1,2-diisoheptadecanoyl-sn-glycerol 3-phosphate (15-methyl-hexadecanoyl, iso-C17)  (cytosol)
   Genes: 702447.3.peg.1476 or 702447.3.peg.371

54. isoheptadecanoyl-phosphatidate cytidylyltransferase
   CTP + H+ + 1,2-diisoheptadecanoyl-sn-glycerol 3-phosphate (15-methyl-hexadecanoyl, iso-C17) → CDP-1,2-diisoheptadecanoylglycerol (15-methyl-hexadecanoyl, iso-C17) + Diphosphate  (cytosol)
   Genes: 702447.3.peg.1475 and 702447.3.peg.206

55. isoheptadecanoyl-CDPdiacylglycerolsn-glycerol-3-phosphate 3-phosphatidyltransferase
   CDP-1,2-diisoheptadecanoylglycerol (15-methyl-hexadecanoyl, iso-C17) + Glycerol 3-phosphate → CMP + H+ + Phosphatidylglycerophosphate (15-methyl-hexadecanoyl, iso-C17)  (cytosol)
   Genes: 702447.3.peg.1243 and 702447.3.peg.1474

56. isoheptadecanoyl-Phosphatidylglycerophosphate phosphohydrolase
   H2O + Phosphatidylglycerophosphate (15-methyl-hexadecanoyl, iso-C17) → Phosphatidylglycerol (15-methyl-hexadecanoyl, iso-C17) + phosphate  (cytosol)
   Genes: 702447.3.peg.1241

57. isoheptadecanoyl-CDPdiacylglycerol-serine O-phosphatidyltransferase
   CDP-1,2-diisoheptadecanoylglycerol (15-methyl-hexadecanoyl, iso-C17) + L-serine → CMP + H+ + Phosphatidylserine (15-methyl-hexadecanoyl, iso-C17)  (cytosol)
   Genes: 702447.3.peg.3325 and 702447.3.peg.3326

58. isoheptadecanoyl-phosphatidylserine decarboxylase
   H+ + Phosphatidylserine (15-methyl-hexadecanoyl, iso-C17) → CO2 + Phosphatidylethanolamine (15-methyl-hexadecanoyl, iso-C17)  (cytosol)
   Genes: 702447.3.peg.3327

59. isohexadecanoyl-1-acylglycerol-3-phosphate O-acyltransferase
   1-isohexadecanoyl-sn-glycerol 3-phosphate (14-methyl-pentadecanoyl, iso-C16) + fa6coa,Iso-C16:0 CoA Isohexadecanoyl-CoA → CoA + H+ + 1,2-diisohexadecanoyl-sn-glycerol 3-phosphate (14-methyl-pentadecanoyl, iso-C16)  (cytosol)
   Genes: 702447.3.peg.1476 or 702447.3.peg.371

60. isohexadecanoyl-phosphatidate cytidylyltransferase
   CTP + H+ + 1,2-diisohexadecanoyl-sn-glycerol 3-phosphate (14-methyl-pentadecanoyl, iso-C16) → CDP-1,2-diisohexadecanoylglycerol (14-methyl-pentadecanoyl, iso-C16) + Diphosphate  (cytosol)
   Genes: 702447.3.peg.1475 and 702447.3.peg.206

61. isohexadecanoyl-CDPdiacylglycerolsn-glycerol-3-phosphate 3-phosphatidyltransferase
   CDP-1,2-diisohexadecanoylglycerol (14-methyl-pentadecanoyl, iso-C16) + Glycerol 3-phosphate → CMP + H+ + Phosphatidylglycerophosphate (14-methylpentadecanoyl, iso-C16)  (cytosol)
   Genes: 702447.3.peg.1243 and 702447.3.peg.1474

62. isohexadecanoyl-Phosphatidylglycerophosphate phosphohydrolase
   H2O + Phosphatidylglycerophosphate (14-methylpentadecanoyl, iso-C16) → Phosphatidylglycerol (14-methylpentadecanoyl, iso-C16) + phosphate  (cytosol)
   Genes: 702447.3.peg.1241

63. isohexadecanoyl-CDPdiacylglycerol-serine O-phosphatidyltransferase
   CDP-1,2-diisohexadecanoylglycerol (14-methyl-pentadecanoyl, iso-C16) + L-serine → CMP + H+ + Phosphatidylserine (14-methyl-pentadecanoyl, iso-C16)  (cytosol)
   Genes: 702447.3.peg.3325 and 702447.3.peg.3326

64. isohexadecanoyl-phosphatidylserine decarboxylase
   H+ + Phosphatidylserine (14-methyl-pentadecanoyl, iso-C16) → CO2 + Phosphatidylethanolamine (14-methyl-pentadecanoyl, iso-C16)  (cytosol)
   Genes: 702447.3.peg.3327

65. anteisopentadecanoyl-1-acylglycerol-3-phosphate O-acyltransferase
   1-anteisopentadecanoyl-sn-glycerol 3-phosphate (12-methyl-tetradecanoyl, anteiso-C15) + fa4coa,Anteiso-C15:0 CoA Anteisopentadecanoyl-CoA → CoA + H+ + 1,2-dianteisopentadecanoyl-sn-glycerol 3-phosphate (12-methyl-tetradecanoyl, anteiso-C15)  (cytosol)
   Genes: 702447.3.peg.1476 or 702447.3.peg.371

66. anteisopentadecanoyl-phosphatidate cytidylyltransferase
   CTP + H+ + 1,2-dianteisopentadecanoyl-sn-glycerol 3-phosphate (12-methyl-tetradecanoyl, anteiso-C15) → CDP-1,2-dianteisopentadecanoylglycerol (12-methyl-tetradecanoyl, anteiso-C15) + Diphosphate  (cytosol)
   Genes: 702447.3.peg.1475 and 702447.3.peg.206

67. anteisopentadecanoyl-CDPdiacylglycerolsn-glycerol-3-phosphate 3-phosphatidyltransferase
   CDP-1,2-dianteisopentadecanoylglycerol (12-methyl-tetradecanoyl, anteiso-C15) + Glycerol 3-phosphate → CMP + H+ + Phosphatidylglycerophosphate (12-methyl-tetradecanoyl, anteiso-C15)  (cytosol)
   Genes: 702447.3.peg.1243 and 702447.3.peg.1474

68. anteisopentadecanoyl-Phosphatidylglycerophosphate phosphohydrolase
   H2O + Phosphatidylglycerophosphate (12-methyl-tetradecanoyl, anteiso-C15) → Phosphatidylglycerol (12-methyl-tetradecanoyl, anteiso-C15) + phosphate  (cytosol)
   Genes: 702447.3.peg.1241

69. anteisopentadecanoyl-CDPdiacylglycerol-serine O-phosphatidyltransferase
   CDP-1,2-dianteisopentadecanoylglycerol (12-methyl-tetradecanoyl, anteiso-C15) + L-serine → CMP + H+ + Phosphatidylserine (12-methyl-tetradecanoyl, anteiso-C15)  (cytosol)
   Genes: 702447.3.peg.3325 and 702447.3.peg.3326

70. anteisopentadecanoyl-phosphatidylserine decarboxylase
   H+ + Phosphatidylserine (12-methyl-tetradecanoyl, anteiso-C15) → CO2 + Phosphatidylethanolamine (12-methyl-tetradecanoyl, anteiso-C15)  (cytosol)
   Genes: 702447.3.peg.3327

71. anteisoheptadecanoyl-1-acylglycerol-3-phosphate O-acyltransferase
   1-anteisoheptadecanoyl-sn-glycerol 3-phosphate (14-methyl-hexadecanoyl, anteiso-C17) + fa12coa,Anteiso-C17:0 CoA Anteisoheptadecanoyl-CoA → CoA + 1,2-dianteisoheptadecanoyl-sn-glycerol 3-phosphate (14-methyl-hexadecanoyl, anteiso-C17)  (cytosol)
   Genes: 702447.3.peg.1476 or 702447.3.peg.371

72. anteisoheptadecanoyl-phosphatidate cytidylyltransferase
   CTP + H+ + 1,2-dianteisoheptadecanoyl-sn-glycerol 3-phosphate (14-methyl-hexadecanoyl, anteiso-C17) → CDP-1,2-dianteisoheptadecanoylglycerol (14-methyl-hexadecanoyl, anteiso-C17) + Diphosphate  (cytosol)
   Genes: 702447.3.peg.1475 and 702447.3.peg.206

73. anteisoheptadecanoyl-CDPdiacylglycerolsn-glycerol-3-phosphate 3-phosphatidyltransferase
   CDP-1,2-dianteisoheptadecanoylglycerol (14-methyl-hexadecanoyl, anteiso-C17) + Glycerol 3-phosphate → CMP + H+ + Phosphatidylglycerophosphate (14-methyl-hexadecanoyl, anteiso-C17)  (cytosol)
   Genes: 702447.3.peg.1243 and 702447.3.peg.1474

74. anteisoheptadecanoyl-Phosphatidylglycerophosphate phosphohydrolase
   H2O + Phosphatidylglycerophosphate (14-methyl-hexadecanoyl, anteiso-C17) → Phosphatidylglycerol (14-methyl-hexadecanoyl, anteiso-C17) + phosphate  (cytosol)
   Genes: 702447.3.peg.1241

75. anteisoheptadecanoyl-CDPdiacylglycerol-serine O-phosphatidyltransferase
   CDP-1,2-dianteisoheptadecanoylglycerol (14-methyl-hexadecanoyl, anteiso-C17) + L-serine → CMP + H+ + Phosphatidylserine (14-methyl-hexadecanoyl, anteiso-C17)  (cytosol)
   Genes: 702447.3.peg.3325 and 702447.3.peg.3326

76. anteisoheptadecanoyl-phosphatidylserine decarboxylase
   H+ + Phosphatidylserine (14-methyl-hexadecanoyl, anteiso-C17) → CO2 + Phosphatidylethanolamine (14-methyl-hexadecanoyl, anteiso-C17)  (cytosol)
   Genes: 702447.3.peg.3327

77. CDP-diacylglycerol synthetase (n-C12:0), EC 2.7.7.41
   CTP + H+ + 1,2-didodecanoyl-sn-glycerol 3-phosphate → CDP-1,2-didodecanoylglycerol + Diphosphate  (cytosol)
   Genes: 702447.3.peg.1475 and 702447.3.peg.206

78. Phosphatidylglycerol synthase (n-C12:0), EC 2.7.8.5
   CDP-1,2-didodecanoylglycerol + Glycerol 3-phosphate → CMP + H+ + Phosphatidylglycerophosphate (didodecanoyl, n-C12:0)  (cytosol)
   Genes: 702447.3.peg.1243 and 702447.3.peg.1474

79. phosphatidylglycerol phosphate phosphatase (n-C14:0), EC 3.1.3.27
   H2O + Phosphatidylglycerophosphate (didodecanoyl, n-C12:0) → Phosphatidylglycerol (didodecanoyl, n-C12:0) + phosphate  (cytosol)
   Genes: 702447.3.peg.1241

80. Phosphatidylserine syntase (n-C12:0), EC 2.7.8.8
   CDP-1,2-didodecanoylglycerol + L-serine → CMP + H+ + phosphatidylserine (didodecanoyl, n-C12:0)  (cytosol)
   Genes: 702447.3.peg.3325 and 702447.3.peg.3326

81. Phosphatidylserine decarboxylase (n-C12:0), EC 4.1.1.65
   H+ + phosphatidylserine (didodecanoyl, n-C12:0) → CO2 + phosphatidylethanolamine (didodecanoyl, n-C12:0)  (cytosol)
   Genes: 702447.3.peg.3327

82. 1-tetradecanoyl-sn-glycerol 3-phosphate O-acyltransferase (n-C14:0), EC 2.3.1.51
   1-tetradecanoyl-sn-glycerol 3-phosphate + Myristoyl-ACP (n-C14:0ACP) → acyl carrier protein + 1,2-ditetradecanoyl-sn-glycerol 3-phosphate  (cytosol)
   Genes: 702447.3.peg.1476 or 702447.3.peg.371

83. 1-tetradec-7-enoyl-sn-glycerol 3-phosphate O-acyltransferase (n-C14:1), EC 2.3.1.51
   1-tetradec-7-enoyl-sn-glycerol 3-phosphate + cis-tetradec-7-enoyl-[acyl-carrier protein] (n-C14:1) → acyl carrier protein + 1,2-ditetradec-7-enoyl-sn-glycerol 3-phosphate  (cytosol)
   Genes: 702447.3.peg.1476 or 702447.3.peg.371

84. CDP-diacylglycerol synthetase (n-C14:1), EC 2.7.7.41
   CTP + H+ + 1,2-ditetradec-7-enoyl-sn-glycerol 3-phosphate → CDP-1,2-ditetradec-7-enoylglycerol + Diphosphate  (cytosol)
   Genes: 702447.3.peg.1475 and 702447.3.peg.206

85. Phosphatidylglycerol synthase (n-C14:1)
   CDP-1,2-ditetradec-7-enoylglycerol + Glycerol 3-phosphate → CMP + H+ + Phosphatidylglycerophosphate (ditetradec-7-enoyl, n-C14:1)  (cytosol)
   Genes: 702447.3.peg.1243 and 702447.3.peg.1474

86. phosphatidylglycerol phosphate phosphatase (n-C14:1)
   H2O + Phosphatidylglycerophosphate (ditetradec-7-enoyl, n-C14:1) → Phosphatidylglycerol (ditetradec-7-enoyl, n-C14:1) + phosphate  (cytosol)
   Genes: 702447.3.peg.1241

87. Phosphatidylserine syntase (n-C14:1)
   CDP-1,2-ditetradec-7-enoylglycerol + L-serine → CMP + H+ + phosphatidylserine (ditetradec-7-enoyl, n-C14:1)  (cytosol)
   Genes: 702447.3.peg.3325 and 702447.3.peg.3326

88. Phosphatidylserine decarboxylase (n-C14:1)
   H+ + phosphatidylserine (ditetradec-7-enoyl, n-C14:1) → CO2 + phosphatidylethanolamine (ditetradec-7-enoyl, n-C14:1)  (cytosol)
   Genes: 702447.3.peg.3327

89. 1-hexadecanoyl-sn-glycerol 3-phosphate O-acyltransferase (n-C16:0), EC 2.3.1.51
   1-hexadecanoyl-sn-glycerol 3-phosphate + Palmitoyl-ACP (n-C16:0ACP) → acyl carrier protein + 1,2-dihexadecanoyl-sn-glycerol 3-phosphate  (cytosol)
   Genes: 702447.3.peg.1476 or 702447.3.peg.371

90. 1-hexadec-7-enoyl-sn-glycerol 3-phosphate O-acyltransferase (n-C16:1), EC 2.3.1.51
   1-hexadec-9-enoyl-sn-glycerol 3-phosphate + cis-hexadec-9-enoyl-[acyl-carrier protein] (n-C16:1) → acyl carrier protein + 1,2-dihexadec-9-enoyl-sn-glycerol 3-phosphate  (cytosol)
   Genes: 702447.3.peg.1476 or 702447.3.peg.371

91. CDP-diacylglycerol synthetase (n-C16:1), EC 2.7.7.41
   CTP + H+ + 1,2-dihexadec-9-enoyl-sn-glycerol 3-phosphate → CDP-1,2-dihexadec-9-enoylglycerol + Diphosphate  (cytosol)
   Genes: 702447.3.peg.1475 and 702447.3.peg.206

92. Phosphatidylglycerol synthase (n-C16:1), EC 2.7.8.5
   CDP-1,2-dihexadec-9-enoylglycerol + Glycerol 3-phosphate → CMP + H+ + Phosphatidylglycerophosphate (dihexadec-9-enoyl, n-C16:1)  (cytosol)
   Genes: 702447.3.peg.1243 and 702447.3.peg.1474

93. phosphatidylglycerol phosphate phosphatase (n-C16:1), EC 3.1.3.27
   H2O + Phosphatidylglycerophosphate (dihexadec-9-enoyl, n-C16:1) → Phosphatidylglycerol (dihexadec-9-enoyl, n-C16:1) + phosphate  (cytosol)
   Genes: 702447.3.peg.1241

94. Phosphatidylserine syntase (n-C16:1), EC 2.7.8.8
   CDP-1,2-dihexadec-9-enoylglycerol + L-serine → CMP + H+ + phosphatidylserine (dihexadec-9-enoyl, n-C16:1)  (cytosol)
   Genes: 702447.3.peg.3325 and 702447.3.peg.3326

95. Phosphatidylserine decarboxylase (n-C16:1), EC 4.1.1.65
   H+ + phosphatidylserine (dihexadec-9-enoyl, n-C16:1) → CO2 + phosphatidylethanolamine (dihexadec-9enoyl, n-C16:1)  (cytosol)
   Genes: 702447.3.peg.3327

96. 1-octadecanoyl-sn-glycerol 3-phosphate O-acyltransferase (n-C18:0), EC 2.3.1.51
   1-octadecanoyl-sn-glycerol 3-phosphate + Octadecanoyl-ACP (n-C18:0ACP) → acyl carrier protein + 1,2-dioctadecanoyl-sn-glycerol 3-phosphate  (cytosol)
   Genes: 702447.3.peg.1476 or 702447.3.peg.371

97. 1-octadec-7-enoyl-sn-glycerol 3-phosphate O-acyltransferase (n-C18:1), EC 2.3.1.51
   1-octadec-11-enoyl-sn-glycerol 3-phosphate + cis-octadec-11-enoyl-[acyl-carrier protein] (n-C18:1) → acyl carrier protein + 1,2-dioctadec-11-enoyl-sn-glycerol 3-phosphate  (cytosol)
   Genes: 702447.3.peg.1476 or 702447.3.peg.371

98. CDP-diacylglycerol synthetase (n-C18:1), EC 2.7.7.41
   CTP + H+ + 1,2-dioctadec-11-enoyl-sn-glycerol 3-phosphate → CDP-1,2-dioctadec-11-enoylglycerol + Diphosphate  (cytosol)
   Genes: 702447.3.peg.1475 and 702447.3.peg.206

99. Phosphatidylglycerol synthase (n-C18:1), EC 2.7.8.5
   CDP-1,2-dioctadec-11-enoylglycerol + Glycerol 3-phosphate → CMP + H+ + Phosphatidylglycerophosphate (dioctadec-11-enoyl, n-C18:1)  (cytosol)
   Genes: 702447.3.peg.1243 and 702447.3.peg.1474

100. phosphatidylglycerol phosphate phosphatase (n-C18:1), EC 3.1.3.27
   H2O + Phosphatidylglycerophosphate (dioctadec-11-enoyl, n-C18:1) → Phosphatidylglycerol (dioctadec-11-enoyl, n-C18:1) + phosphate  (cytosol)
   Genes: 702447.3.peg.1241

101. Phosphatidylserine syntase (n-C18:1), EC 2.7.8.8
   CDP-1,2-dioctadec-11-enoylglycerol + L-serine → CMP + H+ + phosphatidylserine (dioctadec-11-enoyl, n-C18:1)  (cytosol)
   Genes: 702447.3.peg.3325 and 702447.3.peg.3326

102. Phosphatidylserine decarboxylase (n-C18:1), EC 4.1.1.65
   H+ + phosphatidylserine (dioctadec-11-enoyl, n-C18:1) → CO2 + phosphatidylethanolamine (dioctadec-11-enoyl, n-C18:1)  (cytosol)
   Genes: 702447.3.peg.3327

103. Glycerophosphodiester Phosphodiesterase (Glycerophosphocholine), EC 3.1.4.2, 3.1.4.46
   sn-Glycero-3-phosphocholine + H2O → Choline + Glycerol 3-phosphate + H+  (cytosol)
   Genes: (702447.3.peg.115 and 702447.3.peg.3434 and 702447.3.peg.4637) or (702447.3.peg.3444 and 702447.3.peg.897) or (702447.3.peg.3628 and 702447.3.peg.4135) or (702447.3.peg.4141 and 702447.3.peg.4734)

104. Glycerol-3-Phosphate Dehydrogenase (NAD), EC 1.1.1.8, 1.1.1.94
   Glycerol 3-phosphate + NAD+ ⇌ Dihydroxyacetone phosphate + H+ + NADH  (cytosol)
   Genes: 702447.3.peg.8

105. Alkaline Phosphatase, EC 3.1.3, 3.1.3.1, 3.1.3.2
   Dihydroxyacetone phosphate + H2O → glycerone + phosphate  (cytosol)
   Genes: 702447.3.peg.1289 or 702447.3.peg.1547 or (702447.3.peg.2431 and 702447.3.peg.412 and 702447.3.peg.413)

106. glycerol-3-phosphate dehydrogenase (NADP), EC 1.1.1.94
   Glycerol 3-phosphate + NADP+ ⇌ Dihydroxyacetone phosphate + H+ + NADPH  (cytosol)
   Genes: 702447.3.peg.8

107. Glycerophosphodiester phosphodiesterase (Glycerophosphoethanolamine), EC 3.1.4.2, 3.1.4.46
   sn-Glycero-3-phosphoethanolamine + H2O → Ethanolamine + Glycerol 3-phosphate + H+  (cytosol)
   Genes: (702447.3.peg.115 and 702447.3.peg.3434 and 702447.3.peg.4637) or (702447.3.peg.3444 and 702447.3.peg.897) or (702447.3.peg.3628 and 702447.3.peg.4135) or (702447.3.peg.4141 and 702447.3.peg.4734)

108. Glycerophosphodiester phosphodiesterase (Glycerophosphoglycerol), EC 3.1.4.46
   Glycerophosphoglycerol + H2O → Glycerol 3-phosphate + Glycerol + H+  (cytosol)
   Genes: (702447.3.peg.115 and 702447.3.peg.3434 and 702447.3.peg.4637) or (702447.3.peg.3444 and 702447.3.peg.897) or (702447.3.peg.3628 and 702447.3.peg.4135) or (702447.3.peg.4141 and 702447.3.peg.4734)